# Biosynthesis of amino acids - Micromonospora robiginosa
KEGG pathway mfeu01230
Organism: Micromonospora robiginosa (Prokaryotes > Bacteria > Actinomycetota > Micromonospora)
Genes are placed on KEGG's reference pathway by orthology. The organism may not use every step.
Class: Pathway map

This map presents a modular architecture of the biosynthesis pathways of twenty amino acids, which may be viewed as consisting of the core part and its extensions. The core part is the KEGG module for conversion of three-carbon compounds from glyceraldehyde-3P to pyruvate, together with the pathways around serine and glycine. This KEGG module is the most conserved one in the KEGG MODULE database and is found in almost all the completely sequenced genomes. The extensions are the pathways containing the reaction modules RM001, RM033, RM032, and RM002 for biosynthesis of branched-chain amino acids (left) and basic amino acids (bottom), and the pathways for biosynthesis of histidine and aromatic amino acids (top right). It is interesting to note that the so-called essential amino acids that cannot be synthesized in human and other organisms generally appear in these extensions. Furthermore, the bottom extension of basic amino acids appears to be most divergent containing multiple pathways for lysine biosynthesis and multiple gene sets for arginine biosynthesis.

Valine/isoleucine biosynthesis, pyruvate => valine / 2-oxobutanoate => isoleucine (module M00019, complete in this genome):
(1) Pyruvate => (S)-2-Acetolactate. (S)-2-Acetolactate + CO2 <=> 2 Pyruvate (R00226, EC 2.2.1.6). Catalysed by acetolactate synthase I/II/III large subunit: H1D33_13285; acetolactate synthase I/III small subunit: ilvN (H1D33_13290).
(2) (S)-2-Acetolactate <=> 3-Hydroxy-3-methyl-2-oxobutanoic acid (R05071, EC 1.1.1.86). Catalysed by ketol-acid reductoisomerase: ilvC (H1D33_13295).
(3) 3-Hydroxy-3-methyl-2-oxobutanoic acid => (R)-2,3-Dihydroxy-3-methylbutanoate. (R)-2,3-Dihydroxy-3-methylbutanoate + NADP+ <=> 3-Hydroxy-3-methyl-2-oxobutanoic acid + NADPH + H+ (R04440, EC 1.1.1.86). Catalysed by ketol-acid reductoisomerase: ilvC.
Alternative to steps 2-3: (S)-2-Acetolactate => (R)-2,3-Dihydroxy-3-methylbutanoate. (R)-2,3-Dihydroxy-3-methylbutanoate + NADP+ <=> (S)-2-Acetolactate + NADPH + H+ (R04439, EC 1.1.1.86). Catalysed by ketol-acid reductoisomerase: ilvC.
(4) (R)-2,3-Dihydroxy-3-methylbutanoate => 3-Methyl-2-oxobutanoic acid. (R)-2,3-Dihydroxy-3-methylbutanoate <=> 3-Methyl-2-oxobutanoic acid + H2O (R04441, EC 4.2.1.9). Catalysed by dihydroxy-acid dehydratase: ilvD (H1D33_13275).
(5) 3-Methyl-2-oxobutanoic acid <=> L-Valine. L-Valine + 2-Oxoglutarate <=> 3-Methyl-2-oxobutanoic acid + L-Glutamate (R01214, EC 2.6.1.42). Catalysed by branched-chain amino acid aminotransferase: H1D33_13320.
(6) New starting compound: 2-Oxobutanoate => (S)-2-Aceto-2-hydroxybutanoate. Pyruvate + 2-Oxobutanoate <=> (S)-2-Aceto-2-hydroxybutanoate + CO2 (R08648, EC 2.2.1.6). Catalysed by acetolactate synthase I/II/III large subunit: H1D33_13285; acetolactate synthase I/III small subunit: ilvN.
(7) (S)-2-Aceto-2-hydroxybutanoate <=> (R)-3-Hydroxy-3-methyl-2-oxopentanoate (R05069, EC 1.1.1.86). Catalysed by ketol-acid reductoisomerase: ilvC.
(8) (R)-3-Hydroxy-3-methyl-2-oxopentanoate => (R)-2,3-Dihydroxy-3-methylpentanoate. (R)-2,3-Dihydroxy-3-methylpentanoate + NADP+ <=> (R)-3-Hydroxy-3-methyl-2-oxopentanoate + NADPH + H+ (R05068, EC 1.1.1.86). Catalysed by ketol-acid reductoisomerase: ilvC.
(9) (R)-2,3-Dihydroxy-3-methylpentanoate => (S)-3-Methyl-2-oxopentanoic acid. (R)-2,3-Dihydroxy-3-methylpentanoate <=> (S)-3-Methyl-2-oxopentanoic acid + H2O (R05070, EC 4.2.1.9). Catalysed by dihydroxy-acid dehydratase: ilvD.
(10) (S)-3-Methyl-2-oxopentanoic acid <=> L-Isoleucine. L-Isoleucine + 2-Oxoglutarate <=> (S)-3-Methyl-2-oxopentanoic acid + L-Glutamate (R02199, EC 2.6.1.42). Catalysed by branched-chain amino acid aminotransferase: H1D33_13320.

Lysine biosynthesis, succinyl-DAP pathway, aspartate => lysine (module M00016, complete in this genome):
(1) L-Aspartate => 4-Phospho-L-aspartate. ATP + L-Aspartate <=> ADP + 4-Phospho-L-aspartate (R00480, EC 2.7.2.4). Catalysed by aspartate kinase: H1D33_05725.
(2) 4-Phospho-L-aspartate => L-Aspartate 4-semialdehyde. L-Aspartate 4-semialdehyde + Orthophosphate + NADP+ <=> 4-Phospho-L-aspartate + NADPH + H+ (R02291, EC 1.2.1.11). Catalysed by aspartate-semialdehyde dehydrogenase: H1D33_00675, H1D33_05720.
(3) L-Aspartate 4-semialdehyde => (2S,4S)-4-Hydroxy-2,3,4,5-tetrahydrodipicolinate. L-Aspartate 4-semialdehyde + Pyruvate <=> (2S,4S)-4-Hydroxy-2,3,4,5-tetrahydrodipicolinate + H2O (R10147, EC 4.3.3.7). Catalysed by 4-hydroxy-tetrahydrodipicolinate synthase: dapA (H1D33_14325).
(4) (2S,4S)-4-Hydroxy-2,3,4,5-tetrahydrodipicolinate => 2,3,4,5-Tetrahydrodipicolinate. 2,3,4,5-Tetrahydrodipicolinate + NAD+ + H2O <=> (2S,4S)-4-Hydroxy-2,3,4,5-tetrahydrodipicolinate + NADH + H+ (R04198, EC 1.17.1.8). Catalysed by 4-hydroxy-tetrahydrodipicolinate reductase: dapB (H1D33_14255). Alternatively: 2,3,4,5-Tetrahydrodipicolinate + NADP+ + H2O <=> (2S,4S)-4-Hydroxy-2,3,4,5-tetrahydrodipicolinate + NADPH + H+ (R04199, EC 1.17.1.8). Catalysed by 4-hydroxy-tetrahydrodipicolinate reductase: dapB.
(5) 2,3,4,5-Tetrahydrodipicolinate => N-Succinyl-2-L-amino-6-oxoheptanedioate. Succinyl-CoA + 2,3,4,5-Tetrahydrodipicolinate + H2O <=> CoA + N-Succinyl-2-L-amino-6-oxoheptanedioate (R04365, EC 2.3.1.117). Catalysed by 2,3,4,5-tetrahydropyridine-2,6-dicarboxylate N-succinyltransferase: dapD (H1D33_02030).
(6) N-Succinyl-2-L-amino-6-oxoheptanedioate => N-Succinyl-LL-2,6-diaminoheptanedioate. N-Succinyl-LL-2,6-diaminoheptanedioate + 2-Oxoglutarate <=> N-Succinyl-2-L-amino-6-oxoheptanedioate + L-Glutamate (R04475, EC 2.6.1.17). Catalysed by acetylornithine/N-succinyldiaminopimelate aminotransferase: H1D33_17910; N-succinyldiaminopimelate aminotransferase: H1D33_02670.
(7) N-Succinyl-LL-2,6-diaminoheptanedioate => LL-2,6-Diaminoheptanedioate. N-Succinyl-LL-2,6-diaminoheptanedioate + H2O <=> Succinate + LL-2,6-Diaminoheptanedioate (R02734, EC 3.5.1.18). Catalysed by succinyl-diaminopimelate desuccinylase: dapE (H1D33_02025).
(8) LL-2,6-Diaminoheptanedioate <=> meso-2,6-Diaminoheptanedioate (R02735, EC 5.1.1.7). Catalysed by diaminopimelate epimerase: dapF (H1D33_14590).
(9) meso-2,6-Diaminoheptanedioate => L-Lysine. meso-2,6-Diaminoheptanedioate <=> L-Lysine + CO2 (R00451, EC 4.1.1.20). Catalysed by diaminopimelate decarboxylase: lysA (H1D33_01300), H1D33_23885.

Glycolysis, core module involving three-carbon compounds (module M00002, complete in this genome):
(1) Glycerone phosphate <=> D-Glyceraldehyde 3-phosphate. D-Glyceraldehyde 3-phosphate <=> Glycerone phosphate (R01015, EC 5.3.1.1). Catalysed by triosephosphate isomerase (TIM): tpiA (H1D33_27190).
(2) D-Glyceraldehyde 3-phosphate <=> 3-Phospho-D-glyceroyl phosphate. D-Glyceraldehyde 3-phosphate + Orthophosphate + NAD+ <=> 3-Phospho-D-glyceroyl phosphate + NADH + H+ (R01061, EC 1.2.1.12). Catalysed by glyceraldehyde 3-phosphate dehydrogenase (phosphorylating): gap (H1D33_27200).
(3) 3-Phospho-D-glyceroyl phosphate <=> 3-Phospho-D-glycerate. ATP + 3-Phospho-D-glycerate <=> ADP + 3-Phospho-D-glyceroyl phosphate (R01512, EC 2.7.2.3). Catalysed by phosphoglycerate kinase: H1D33_27195.
(4) 3-Phospho-D-glycerate <=> 2-Phospho-D-glycerate. 2-Phospho-D-glycerate <=> 3-Phospho-D-glycerate (R01518, EC 5.4.2.11). Catalysed by 2,3-bisphosphoglycerate-dependent phosphoglycerate mutase: H1D33_04285.
(5) 2-Phospho-D-glycerate <=> Phosphoenolpyruvate. 2-Phospho-D-glycerate <=> Phosphoenolpyruvate + H2O (R00658, EC 4.2.1.11). Catalysed by enolase 1/2/3: eno (H1D33_11060).
(6) Phosphoenolpyruvate => Pyruvate. ATP + Pyruvate <=> ADP + Phosphoenolpyruvate (R00200, EC 2.7.1.40). Catalysed by pyruvate kinase: pyk (H1D33_27515).

Threonine biosynthesis, aspartate => homoserine => threonine (module M00018, complete in this genome):
(1) L-Aspartate => 4-Phospho-L-aspartate. Reaction R00480 (H1D33_05725), as in step 1 of module M00016.
(2) 4-Phospho-L-aspartate => L-Aspartate 4-semialdehyde. Reaction R02291 (H1D33_00675, H1D33_05720), as in step 2 of module M00016.
(3) L-Aspartate 4-semialdehyde => L-Homoserine. L-Homoserine + NAD+ <=> L-Aspartate 4-semialdehyde + NADH + H+ (R01773, EC 1.1.1.3). Catalysed by homoserine dehydrogenase: H1D33_01295. Alternatively: L-Homoserine + NADP+ <=> L-Aspartate 4-semialdehyde + NADPH + H+ (R01775, EC 1.1.1.3). Catalysed by homoserine dehydrogenase: H1D33_01295.
(4) L-Homoserine => O-Phospho-L-homoserine. ATP + L-Homoserine <=> ADP + O-Phospho-L-homoserine (R01771, EC 2.7.1.39). Catalysed by homoserine kinase: thrB (H1D33_01270).
(5) O-Phospho-L-homoserine => L-Threonine. O-Phospho-L-homoserine + H2O <=> L-Threonine + Orthophosphate (R01466, EC 4.2.3.1). Catalysed by threonine synthase: thrC (H1D33_01290), thrC (H1D33_04660), H1D33_12430.

Ornithine biosynthesis, glutamate => ornithine (module M00028, complete in this genome):
(1) L-Glutamate => N-Acetyl-L-glutamate. Acetyl-CoA + L-Glutamate <=> CoA + N-Acetyl-L-glutamate (R00259, EC 2.3.1.1). Catalysed by amino-acid N-acetyltransferase: H1D33_11075; glutamate N-acetyltransferase / amino-acid N-acetyltransferase: argJ (H1D33_17900); N-acetylglutamate synthase: H1D33_02075.
(2) N-Acetyl-L-glutamate => N-Acetyl-L-glutamate 5-phosphate. ATP + N-Acetyl-L-glutamate <=> ADP + N-Acetyl-L-glutamate 5-phosphate (R02649, EC 2.7.2.8). Catalysed by acetylglutamate kinase: argB (H1D33_17905).
(3) N-Acetyl-L-glutamate 5-phosphate => N-Acetyl-L-glutamate 5-semialdehyde. N-Acetyl-L-glutamate 5-semialdehyde + Orthophosphate + NADP+ <=> N-Acetyl-L-glutamate 5-phosphate + NADPH + H+ (R03443, EC 1.2.1.38). Catalysed by N-acetyl-gamma-glutamyl-phosphate reductase: argC (H1D33_17895).
(4) N-Acetyl-L-glutamate 5-semialdehyde => N-Acetylornithine. N-Acetylornithine + 2-Oxoglutarate <=> N-Acetyl-L-glutamate 5-semialdehyde + L-Glutamate (R02283, EC 2.6.1.11). Catalysed by acetylornithine/N-succinyldiaminopimelate aminotransferase: H1D33_17910.
(5) N-Acetylornithine => L-Ornithine. N-Acetylornithine + L-Glutamate <=> L-Ornithine + N-Acetyl-L-glutamate (R02282, EC 2.3.1.35). Catalysed by glutamate N-acetyltransferase / amino-acid N-acetyltransferase: argJ.

Pentose phosphate pathway, non-oxidative phase, fructose-6P => ribose-5P (module M00007, complete in this genome):
(1) D-Fructose 6-phosphate + D-Glyceraldehyde 3-phosphate <=> D-Erythrose 4-phosphate + D-Xylulose 5-phosphate (R01067, EC 2.2.1.1). Catalysed by transketolase: H1D33_06175, H1D33_22080, H1D33_25940, H1D33_25945, H1D33_26325, H1D33_26330, tkt (H1D33_27150).
(2) D-Erythrose 4-phosphate + D-Fructose 6-phosphate <=> Sedoheptulose 7-phosphate + D-Glyceraldehyde 3-phosphate. Sedoheptulose 7-phosphate + D-Glyceraldehyde 3-phosphate <=> D-Erythrose 4-phosphate + D-Fructose 6-phosphate (R08575, EC 2.2.1.2). Catalysed by transaldolase: tal (H1D33_27155).
(3) Sedoheptulose 7-phosphate + D-Glyceraldehyde 3-phosphate <=> D-Ribose 5-phosphate + D-Xylulose 5-phosphate (R01641, EC 2.2.1.1). Catalysed by transketolase: H1D33_06175, H1D33_22080, H1D33_25940, H1D33_25945, H1D33_26325, H1D33_26330, tkt.
(4) D-Xylulose 5-phosphate <=> D-Ribulose 5-phosphate. D-Ribulose 5-phosphate <=> D-Xylulose 5-phosphate (R01529, EC 5.1.3.1). Catalysed by ribulose-phosphate 3-epimerase: rpe (H1D33_17805).
(5) D-Ribulose 5-phosphate <=> D-Ribose 5-phosphate. D-Ribose 5-phosphate <=> D-Ribulose 5-phosphate (R01056, EC 5.3.1.6). Catalysed by ribose 5-phosphate isomerase B: H1D33_00305.

Citrate cycle, first carbon oxidation, oxaloacetate => 2-oxoglutarate (module M00010, complete in this genome):
(1) Oxaloacetate + Acetyl-CoA => Citrate. Citrate + CoA <=> Acetyl-CoA + H2O + Oxaloacetate (R00351, EC 2.3.3.1). Catalysed by citrate synthase: H1D33_09365, H1D33_19330.
(2) Citrate => Isocitrate. Citrate <=> cis-Aconitate + H2O (R01325, EC 4.2.1.3). Catalysed by aconitate hydratase: H1D33_26920. Then: Isocitrate <=> cis-Aconitate + H2O (R01900, EC 4.2.1.3). Catalysed by aconitate hydratase: H1D33_26920. Alternatively: Citrate <=> Isocitrate (R01324, EC 4.2.1.3). Catalysed by aconitate hydratase: H1D33_26920.
(3) Isocitrate => 2-Oxoglutarate. Isocitrate + NADP+ <=> Oxalosuccinate + NADPH + H+ (R01899, EC 1.1.1.42). Catalysed by isocitrate dehydrogenase: H1D33_02305. Then: Oxalosuccinate <=> 2-Oxoglutarate + CO2 (R00268, EC 1.1.1.42). Catalysed by isocitrate dehydrogenase: H1D33_02305. Alternatively: Isocitrate + NADP+ <=> 2-Oxoglutarate + CO2 + NADPH + H+ (R00267, EC 1.1.1.42). Catalysed by isocitrate dehydrogenase: H1D33_02305.

Proline biosynthesis, glutamate => proline (module M00015, complete in this genome):
(1) L-Glutamate => L-Glutamyl 5-phosphate. ATP + L-Glutamate <=> ADP + L-Glutamyl 5-phosphate (R00239, EC 2.7.2.11). Catalysed by glutamate 5-kinase: proB (H1D33_03350).
(2) L-Glutamyl 5-phosphate => L-Glutamate 5-semialdehyde. L-Glutamate 5-semialdehyde + Orthophosphate + NADP+ <=> L-Glutamyl 5-phosphate + NADPH + H+ (R03313, EC 1.2.1.41). Catalysed by glutamate-5-semialdehyde dehydrogenase: H1D33_03355.
(3) L-Glutamate 5-semialdehyde => (S)-1-Pyrroline-5-carboxylate. L-Glutamate 5-semialdehyde <=> (S)-1-Pyrroline-5-carboxylate + H2O (R03314). Non-enzymatic.
(4) (S)-1-Pyrroline-5-carboxylate => L-Proline. L-Proline + NADP+ <=> (S)-1-Pyrroline-5-carboxylate + NADPH + H+ (R01251, EC 1.5.1.2). Catalysed by pyrroline-5-carboxylate reductase: proC (H1D33_28245).

Arginine biosynthesis, ornithine => arginine (module M00844, complete in this genome):
(1) Carbamoyl phosphate + L-Ornithine => L-Citrulline. Carbamoyl phosphate + L-Ornithine <=> Orthophosphate + L-Citrulline (R01398, EC 2.1.3.3). Catalysed by ornithine carbamoyltransferase: argF (H1D33_17915).
(2) L-Citrulline + L-Aspartate => N-(L-Arginino)succinate. ATP + L-Citrulline + L-Aspartate <=> AMP + Diphosphate + N-(L-Arginino)succinate (R01954, EC 6.3.4.5). Catalysed by argininosuccinate synthase: H1D33_17925, argG (H1D33_26700).
(3) N-(L-Arginino)succinate => L-Arginine + Fumarate. N-(L-Arginino)succinate <=> Fumarate + L-Arginine (R01086, EC 4.3.2.1). Catalysed by argininosuccinate lyase: argH (H1D33_17930), H1D33_23940.

Cysteine biosynthesis, homocysteine + serine => cysteine (module M00338, complete in this genome):
(1) L-Serine + L-Homocysteine => L-Cystathionine. L-Serine + L-Homocysteine <=> L-Cystathionine + H2O (R01290, EC 4.2.1.22). Catalysed by cystathionine beta-synthase: H1D33_11190.
(2) L-Cystathionine => L-Cysteine. L-Cystathionine + H2O <=> L-Cysteine + Ammonia + 2-Oxobutanoate (R01001, EC 4.4.1.1). Catalysed by cystathionine gamma-lyase: H1D33_13470, H1D33_16180.

Methionine biosynthesis, aspartate => homoserine => methionine (module M00017, partly present):
(1) L-Aspartate => 4-Phospho-L-aspartate. Reaction R00480 (H1D33_05725), as in step 1 of module M00016.
(2) 4-Phospho-L-aspartate => L-Aspartate 4-semialdehyde. Reaction R02291 (H1D33_00675, H1D33_05720), as in step 2 of module M00016.
(3) L-Aspartate 4-semialdehyde => L-Homoserine. Reaction R01773 (H1D33_01295), as in step 3 of module M00018. Alternatively: Reaction R01775 (H1D33_01295), as in step 3 of module M00018.
(4) L-Homoserine => O-Succinyl-L-homoserine. Reaction R01777. No gene is listed for this step.
(5) O-Succinyl-L-homoserine => L-Cystathionine. O-Succinyl-L-homoserine + L-Cysteine <=> L-Cystathionine + Succinate (R03260, EC 2.5.1.48). Catalysed by cystathionine gamma-synthase: H1D33_11235.
(6) From the product of step 3: L-Homoserine => O-Phospho-L-homoserine. Reaction R01771 (thrB), as in step 4 of module M00018.
(7) O-Phospho-L-homoserine => L-Cystathionine. Reaction R13363. No gene is listed for this step.
(8) L-Cystathionine => L-Homocysteine. L-Cystathionine + H2O <=> L-Homocysteine + Ammonia + Pyruvate (R01286, EC 4.4.1.13). Catalysed by cysteine-S-conjugate beta-lyase: H1D33_20745.
(9) L-Homocysteine => L-Methionine. 5-Methyltetrahydrofolate + L-Homocysteine <=> Tetrahydrofolate + L-Methionine (R00946, EC 2.1.1.13). Catalysed by 5-methyltetrahydrofolate--homocysteine methyltransferase: metH (H1D33_19670).

Histidine biosynthesis, PRPP => histidine (module M00026, partly present):
(1) 5-Phospho-alpha-D-ribose 1-diphosphate => 1-(5-Phospho-D-ribosyl)-ATP. 1-(5-Phospho-D-ribosyl)-ATP + Diphosphate <=> ATP + 5-Phospho-alpha-D-ribose 1-diphosphate (R01071, EC 2.4.2.17). Catalysed by ATP phosphoribosyltransferase: hisG (H1D33_17845).
(2) 1-(5-Phospho-D-ribosyl)-ATP => Phosphoribosyl-AMP. 1-(5-Phospho-D-ribosyl)-ATP + H2O <=> Phosphoribosyl-AMP + Diphosphate (R04035, EC 3.6.1.31). Catalysed by phosphoribosyl-ATP pyrophosphohydrolase: H1D33_17840.
(3) Phosphoribosyl-AMP => 5-(5-Phospho-D-ribosylaminoformimino)-1-(5-phosphoribosyl)-imidazole-4-carboxamide. Reaction R04037. No gene is listed for this step.
(4) 5-(5-Phospho-D-ribosylaminoformimino)-1-(5-phosphoribosyl)-imidazole-4-carboxamide <=> N-(5'-Phospho-D-1'-ribulosylformimino)-5-amino-1-(5''-phospho-D-ribosyl)-4-imidazolecarboxamide (R04640, EC 5.3.1.16). Catalysed by phosphoribosyl isomerase A: priA (H1D33_27845).
(5) N-(5'-Phospho-D-1'-ribulosylformimino)-5-amino-1-(5''-phospho-D-ribosyl)-4-imidazolecarboxamide => D-erythro-1-(Imidazol-4-yl)glycerol 3-phosphate. N-(5'-Phospho-D-1'-ribulosylformimino)-5-amino-1-(5''-phospho-D-ribosyl)-4-imidazolecarboxamide + L-Glutamine <=> D-erythro-1-(Imidazol-4-yl)glycerol 3-phosphate + 1-(5'-Phosphoribosyl)-5-amino-4-imidazolecarboxamide + L-Glutamate (R04558, EC 4.3.2.10). Catalysed by imidazole glycerol-phosphate synthase subunit HisF: hisF (H1D33_27820); imidazole glycerol-phosphate synthase subunit HisH: hisH (H1D33_27855).
(6) D-erythro-1-(Imidazol-4-yl)glycerol 3-phosphate => 3-(Imidazol-4-yl)-2-oxopropyl phosphate. D-erythro-1-(Imidazol-4-yl)glycerol 3-phosphate <=> 3-(Imidazol-4-yl)-2-oxopropyl phosphate + H2O (R03457, EC 4.2.1.19). Catalysed by imidazoleglycerol-phosphate dehydratase: hisB (H1D33_27865).
(7) 3-(Imidazol-4-yl)-2-oxopropyl phosphate => L-Histidinol phosphate. L-Histidinol phosphate + 2-Oxoglutarate <=> 3-(Imidazol-4-yl)-2-oxopropyl phosphate + L-Glutamate (R03243, EC 2.6.1.9). Catalysed by histidinol-phosphate aminotransferase: cobC (H1D33_00495), hisC (H1D33_05105), H1D33_24615, H1D33_27870.
(8) L-Histidinol phosphate => L-Histidinol. L-Histidinol phosphate + H2O <=> L-Histidinol + Orthophosphate (R03013, EC 3.1.3.15). Catalysed by histidinol-phosphatase: hisN (H1D33_01785).
(9) L-Histidinol => L-Histidinal. L-Histidinol + NAD+ <=> L-Histidinal + NADH + H+ (R03012, EC 1.1.1.23). Catalysed by histidinol dehydrogenase: hisD (H1D33_27875).
(10) L-Histidinal => L-Histidine. L-Histidinal + H2O + NAD+ <=> L-Histidine + NADH + H+ (R01163, EC 1.1.1.23). Catalysed by histidinol dehydrogenase: hisD.

Shikimate pathway, phosphoenolpyruvate + erythrose-4P => chorismate (module M00022, partly present):
(1) Phosphoenolpyruvate + D-Erythrose 4-phosphate => 2-Dehydro-3-deoxy-D-arabino-heptonate 7-phosphate. Phosphoenolpyruvate + D-Erythrose 4-phosphate + H2O <=> 2-Dehydro-3-deoxy-D-arabino-heptonate 7-phosphate + Orthophosphate (R01826, EC 2.5.1.54). Catalysed by 3-deoxy-7-phosphoheptulonate synthase: H1D33_00700, H1D33_28205.
(2) 2-Dehydro-3-deoxy-D-arabino-heptonate 7-phosphate => 3-Dehydroquinate. 2-Dehydro-3-deoxy-D-arabino-heptonate 7-phosphate <=> 3-Dehydroquinate + Orthophosphate (R03083, EC 4.2.3.4). Catalysed by 3-dehydroquinate synthase: aroB (H1D33_17670).
(3) 3-Dehydroquinate => 3-Dehydroshikimate. 3-Dehydroquinate <=> 3-Dehydroshikimate + H2O (R03084, EC 4.2.1.10). Catalysed by 3-dehydroquinate dehydratase II: aroQ (H1D33_17675).
(4) 3-Dehydroshikimate => Shikimate. Reaction R02413. No gene is listed for this step.
(5) Shikimate => Shikimate 3-phosphate. ATP + Shikimate <=> ADP + Shikimate 3-phosphate (R02412, EC 2.7.1.71). Catalysed by shikimate kinase: H1D33_17665.
(6) Shikimate 3-phosphate => 5-O-(1-Carboxyvinyl)-3-phosphoshikimate. Phosphoenolpyruvate + Shikimate 3-phosphate <=> Orthophosphate + 5-O-(1-Carboxyvinyl)-3-phosphoshikimate (R03460, EC 2.5.1.19). Catalysed by 3-phosphoshikimate 1-carboxyvinyltransferase: aroA (H1D33_01775).
(7) 5-O-(1-Carboxyvinyl)-3-phosphoshikimate => Chorismate. 5-O-(1-Carboxyvinyl)-3-phosphoshikimate <=> Chorismate + Orthophosphate (R01714, EC 4.2.3.5). Catalysed by chorismate synthase: aroC (H1D33_17660).

Tryptophan biosynthesis, chorismate => tryptophan (module M00023, partly present):
(1) Chorismate => Anthranilate. Chorismate + Ammonia <=> Anthranilate + Pyruvate + H2O (R00985, EC 4.1.3.27). Catalysed by anthranilate synthase component I: H1D33_27740. Alternatively: Chorismate + L-Glutamine <=> Anthranilate + Pyruvate + L-Glutamate (R00986, EC 4.1.3.27). Catalysed by anthranilate synthase component I: H1D33_27740.
(2) Anthranilate => N-(5-Phospho-D-ribosyl)anthranilate. N-(5-Phospho-D-ribosyl)anthranilate + Diphosphate <=> Anthranilate + 5-Phospho-alpha-D-ribose 1-diphosphate (R01073, EC 2.4.2.18). Catalysed by anthranilate phosphoribosyltransferase: H1D33_25765, trpD (H1D33_28440).
(3) N-(5-Phospho-D-ribosyl)anthranilate <=> 1-(2-Carboxyphenylamino)-1-deoxy-D-ribulose 5-phosphate (R03509, EC 5.3.1.24). Catalysed by phosphoribosylanthranilate isomerase: H1D33_25745; phosphoribosyl isomerase A: priA.
(4) 1-(2-Carboxyphenylamino)-1-deoxy-D-ribulose 5-phosphate => Indoleglycerol phosphate. 1-(2-Carboxyphenylamino)-1-deoxy-D-ribulose 5-phosphate <=> Indoleglycerol phosphate + CO2 + H2O (R03508, EC 4.1.1.48). Catalysed by indole-3-glycerol phosphate synthase: H1D33_25740, trpC (H1D33_27725).
(5) Indoleglycerol phosphate => L-Tryptophan. L-Serine + Indoleglycerol phosphate <=> L-Tryptophan + D-Glyceraldehyde 3-phosphate + H2O (R02722, EC 4.2.1.20). Catalysed by tryptophan synthase alpha chain: trpA (H1D33_25760), trpA (H1D33_27715); tryptophan synthase beta chain: trpB (H1D33_27720).

Lysine biosynthesis, mediated by LysW, 2-aminoadipate => lysine (module M00031, partly present):
(1) L-2-Aminoadipate => LysW-gamma-L-alpha-aminoadipate. L-2-Aminoadipate + alpha-Aminoadipate carrier protein LysW + ATP <=> LysW-gamma-L-alpha-aminoadipate + ADP + Orthophosphate (R09775, EC 6.3.2.43). Catalysed by [lysine-biosynthesis-protein LysW]---L-2-aminoadipate ligase: H1D33_25920.
(2) LysW-gamma-L-alpha-aminoadipate => LysW-gamma-L-alpha-aminoadipyl 6-phosphate. LysW-gamma-L-alpha-aminoadipate + ATP <=> LysW-gamma-L-alpha-aminoadipyl 6-phosphate + ADP (R09776, EC 2.7.2.17). Catalysed by [amino group carrier protein]-L-2-aminoadipate/L-glutamate 6-kinase: H1D33_25930.
(3) LysW-gamma-L-alpha-aminoadipyl 6-phosphate => LysW-gamma-L-alpha-aminoadipate 6-semialdehyde. LysW-gamma-L-alpha-aminoadipyl 6-phosphate + NADPH + H+ <=> LysW-gamma-L-alpha-aminoadipate 6-semialdehyde + NADP+ + Orthophosphate (R09777, EC 1.2.1.103). Catalysed by [amino group carrier protein]-6-phospho-L-2-aminoadipate/5-phospho-L-glutamate reductase: argC (H1D33_25925).
(4) LysW-gamma-L-alpha-aminoadipate 6-semialdehyde => LysW-gamma-L-lysine. Reaction R09778. No gene is listed for this step.
(5) LysW-gamma-L-lysine => L-Lysine. LysW-gamma-L-lysine + H2O <=> L-Lysine + alpha-Aminoadipate carrier protein LysW (R09779, EC 3.5.1.130). Catalysed by [amino group carrier protein]-lysine/ornithine hydrolase: H1D33_25935.

Phenylalanine biosynthesis, chorismate => phenylpyruvate => phenylalanine (module M00024, partly present):
(1) Chorismate <=> Prephenate (R01715, EC 5.4.99.5). Catalysed by chorismate mutase: H1D33_02415, H1D33_24900.
(2) Prephenate => Phenylpyruvate. Prephenate <=> Phenylpyruvate + H2O + CO2 (R01373, EC 4.2.1.51). Catalysed by prephenate dehydratase: pheA (H1D33_06520).
(3) Phenylpyruvate => L-Phenylalanine. L-Phenylalanine + 2-Oxoglutarate <=> Phenylpyruvate + L-Glutamate (R00694, EC 2.6.1.9). Catalysed by histidinol-phosphate aminotransferase: cobC, hisC, H1D33_24615, H1D33_27870.

Tyrosine biosynthesis, chorismate => HPP => tyrosine (module M00025, partly present):
(1) Chorismate => Prephenate. Reaction R01715 (H1D33_02415, H1D33_24900), as in step 1 of module M00024.
(2) Prephenate => 3-(4-Hydroxyphenyl)pyruvate. Prephenate + NAD+ <=> 3-(4-Hydroxyphenyl)pyruvate + CO2 + NADH + H+ (R01728, EC 1.3.1.12). Catalysed by prephenate dehydrogenase: H1D33_02060.
(3) 3-(4-Hydroxyphenyl)pyruvate => L-Tyrosine. L-Tyrosine + 2-Oxoglutarate <=> 3-(4-Hydroxyphenyl)pyruvate + L-Glutamate (R00734, EC 2.6.1.9). Catalysed by histidinol-phosphate aminotransferase: cobC, hisC, H1D33_24615, H1D33_27870.

Ornithine biosynthesis, mediated by LysW, glutamate => ornithine (module M00763, partly present):
(1) L-Glutamate => LysW-L-glutamate. Reaction R10929. No gene is listed for this step.
(2) LysW-L-glutamate => LysW-L-glutamyl 5-phosphate. LysW-L-glutamate + ATP <=> LysW-L-glutamyl 5-phosphate + ADP (R10930, EC 2.7.2.19). Catalysed by [amino group carrier protein]-L-2-aminoadipate/L-glutamate 6-kinase: H1D33_25930.
(3) LysW-L-glutamyl 5-phosphate => LysW-L-glutamate 5-semialdehyde. LysW-L-glutamyl 5-phosphate + NADPH + H+ <=> LysW-L-glutamate 5-semialdehyde + NADP+ + Orthophosphate (R10931, EC 1.2.1.106). Catalysed by [amino group carrier protein]-6-phospho-L-2-aminoadipate/5-phospho-L-glutamate reductase: argC.
(4) LysW-L-glutamate 5-semialdehyde => LysW-L-ornithine. Reaction R10932. No gene is listed for this step.
(5) LysW-L-ornithine => L-Ornithine. LysW-L-ornithine + H2O <=> L-Ornithine + alpha-Aminoadipate carrier protein LysW (R10933, EC 3.5.1.132). Catalysed by [amino group carrier protein]-lysine/ornithine hydrolase: H1D33_25935.

Isoleucine biosynthesis, pyruvate => 2-oxobutanoate (module M00535, partly present):
(1) Pyruvate => (R)-2-Methylmalate. Reaction R07399. No gene is listed for this step.
(2) (R)-2-Methylmalate => 2-Methylmaleate. (R)-2-Methylmalate <=> 2-Methylmaleate + H2O (R03896, EC 4.2.1.35). Catalysed by 3-isopropylmalate/(R)-2-methylmalate dehydratase large subunit: leuC (H1D33_13425); 3-isopropylmalate/(R)-2-methylmalate dehydratase small subunit: leuD (H1D33_13430).
(3) 2-Methylmaleate => D-erythro-3-Methylmalate. 2-Methylmaleate + H2O <=> D-erythro-3-Methylmalate (R03898, EC 4.2.1.35). Catalysed by 3-isopropylmalate/(R)-2-methylmalate dehydratase large subunit: leuC; 3-isopropylmalate/(R)-2-methylmalate dehydratase small subunit: leuD.
(4) D-erythro-3-Methylmalate => 2-Oxobutanoate. 2-Oxobutanoate + CO2 + NADH + H+ <=> D-erythro-3-Methylmalate + NAD+ (R00994, EC 1.1.1.85). Catalysed by 3-isopropylmalate dehydrogenase: H1D33_13315.

Serine biosynthesis, glycerate-3P => serine (module M00020, partly present):
(1) 3-Phospho-D-glycerate <=> 3-Phosphonooxypyruvate. 3-Phospho-D-glycerate + NAD+ <=> 3-Phosphonooxypyruvate + NADH + H+ (R01513, EC 1.1.1.95). Catalysed by D-3-phosphoglycerate dehydrogenase / 2-oxoglutarate reductase: serA (H1D33_13300).
(2) 3-Phosphonooxypyruvate <=> O-Phospho-L-serine. O-Phospho-L-serine + 2-Oxoglutarate <=> 3-Phosphonooxypyruvate + L-Glutamate (R04173, EC 2.6.1.52). Catalysed by phosphoserine aminotransferase: serC (H1D33_09360).
(3) O-Phospho-L-serine => L-Serine. Reaction R00582. No gene is listed for this step.

Formaldehyde assimilation, ribulose monophosphate pathway (module M00345, partly present):
(1) D-Ribulose 5-phosphate + Formaldehyde <=> D-arabino-Hex-3-ulose 6-phosphate. Reaction R05338. No gene is listed for this step.
(2) D-arabino-Hex-3-ulose 6-phosphate <=> D-Fructose 6-phosphate. Reaction R05339. No gene is listed for this step.
(3) D-Fructose 6-phosphate <=> D-Fructose 1,6-bisphosphate. ATP + D-Fructose 6-phosphate <=> ADP + D-Fructose 1,6-bisphosphate (R00756, EC 2.7.1.11). Catalysed by ATP-dependent phosphofructokinase / diphosphate-dependent phosphofructokinase: H1D33_28250.
(4) D-Fructose 1,6-bisphosphate <=> D-Glyceraldehyde 3-phosphate. D-Fructose 1,6-bisphosphate <=> Glycerone phosphate + D-Glyceraldehyde 3-phosphate (R01068, EC 4.1.2.13). Catalysed by fructose-bisphosphate aldolase, class II: fbaA (H1D33_07695).

Further reactions:
L-Threonine => 2-Oxobutanoate. L-Threonine <=> 2-Oxobutanoate + Ammonia (R00996, EC 4.3.1.19). Catalysed by threonine dehydratase: H1D33_08405, ilvA (H1D33_11245).
L-Methionine => S-Adenosyl-L-methionine. Orthophosphate + Diphosphate + S-Adenosyl-L-methionine <=> ATP + L-Methionine + H2O (R00177, EC 2.5.1.6). Catalysed by S-adenosylmethionine synthetase: metK (H1D33_17755).
L-Arginine => L-Ornithine + Urea. L-Arginine + H2O <=> L-Ornithine + Urea (R00551, EC 3.5.3.1). Catalysed by arginase: H1D33_00990.
L-Arogenate => L-Phenylalanine. L-Arogenate <=> L-Phenylalanine + H2O + CO2 (R00691, EC 4.2.1.51). Catalysed by prephenate dehydratase: pheA.
O-Acetyl-L-serine + Hydrogen sulfide => L-Cysteine. O-Acetyl-L-serine + Hydrogen sulfide <=> L-Cysteine + Acetate (R00897, EC 2.5.1.47). Catalysed by cysteine synthase: H1D33_08550.
D-Ribose 5-phosphate => 5-Phospho-alpha-D-ribose 1-diphosphate. ATP + D-Ribose 5-phosphate <=> AMP + 5-Phospho-alpha-D-ribose 1-diphosphate (R01049, EC 2.7.6.1). Catalysed by ribose-phosphate pyrophosphokinase: H1D33_01830, H1D33_10360.
3-Methyl-2-oxobutanoic acid => alpha-Isopropylmalate. alpha-Isopropylmalate + CoA <=> Acetyl-CoA + 3-Methyl-2-oxobutanoic acid + H2O (R01213, EC 2.3.3.13). Catalysed by 2-isopropylmalate synthase: leuA (H1D33_05750), cimA (H1D33_13335).
alpha-Isopropylmalate => (2R,3S)-3-Isopropylmalate. (2R,3S)-3-Isopropylmalate <=> alpha-Isopropylmalate (R10170, EC 4.2.1.33). Catalysed by 3-isopropylmalate/(R)-2-methylmalate dehydratase large subunit: leuC; 3-isopropylmalate/(R)-2-methylmalate dehydratase small subunit: leuD.
(2R,3S)-3-Isopropylmalate => 4-Methyl-2-oxopentanoate. (2R,3S)-3-Isopropylmalate + NAD+ <=> 4-Methyl-2-oxopentanoate + CO2 + NADH + H+ (R10052, EC 1.1.1.85). Catalysed by 3-isopropylmalate dehydrogenase: H1D33_13315.
L-Aspartate => L-Asparagine. ATP + L-Aspartate + L-Glutamine + H2O <=> AMP + Diphosphate + L-Asparagine + L-Glutamate (R00578, EC 6.3.5.4). Catalysed by asparagine synthase (glutamine-hydrolysing): H1D33_11220, H1D33_18640, asnB (H1D33_26840), H1D33_27570.
L-Glutamate => L-Glutamine. ATP + L-Glutamate + Ammonia <=> ADP + Orthophosphate + L-Glutamine (R00253, EC 6.3.1.2). Catalysed by glutamine synthetase: H1D33_14060, glnA (H1D33_18635), glnA (H1D33_28675), glnA (H1D33_28745).
L-Glutamine => L-Glutamate. 2 L-Glutamate + NADP+ <=> L-Glutamine + 2-Oxoglutarate + NADPH + H+ (R00114, EC 1.4.1.13). Catalysed by glutamate synthase (NADPH) large chain: gltB (H1D33_27695); glutamate synthase (NADPH) small chain: H1D33_27690.
L-Threonine <=> Glycine. L-Threonine <=> Glycine + Acetaldehyde (R00751, EC 4.1.2.48). Catalysed by threonine aldolase: H1D33_28200.
Glycine <=> L-Serine. 5,10-Methylenetetrahydrofolate + Glycine + H2O <=> Tetrahydrofolate + L-Serine (R00945, EC 2.1.2.1). Catalysed by glycine hydroxymethyltransferase: glyA (H1D33_01215), H1D33_22905.
L-Serine => Pyruvate. L-Serine <=> Pyruvate + Ammonia (R00220, EC 4.3.1.17, 4.3.1.19). Catalysed by L-serine dehydratase: H1D33_09410; threonine dehydratase: H1D33_08405, ilvA.
(S)-1-Pyrroline-5-carboxylate => L-Proline. L-Proline + NAD+ <=> (S)-1-Pyrroline-5-carboxylate + NADH + H+ (R01248, EC 1.5.1.2). Catalysed by pyrroline-5-carboxylate reductase: proC.
O-Phospho-L-serine => L-Cysteine. O-Phospho-L-serine + Hydrogen sulfide <=> L-Cysteine + Orthophosphate (R07274, EC 2.5.1.47). Catalysed by cysteine synthase: H1D33_08550.
L-Histidinol => L-Histidine. L-Histidinol + 2 NAD+ + H2O <=> L-Histidine + 2 NADH + 2 H+ (R01158, EC 1.1.1.23). Catalysed by histidinol dehydrogenase: hisD.
L-Leucine <=> 4-Methyl-2-oxopentanoate. L-Leucine + 2-Oxoglutarate <=> 4-Methyl-2-oxopentanoate + L-Glutamate (R01090, EC 2.6.1.42). Catalysed by branched-chain amino acid aminotransferase: H1D33_13320.

Modules complete in this genome:
Valine/isoleucine biosynthesis, pyruvate => valine / 2-oxobutanoate => isoleucine (M00019)
Ornithine biosynthesis, glutamate => ornithine (M00028)
Cysteine biosynthesis, homocysteine + serine => cysteine (M00338)
Citrate cycle, first carbon oxidation, oxaloacetate => 2-oxoglutarate (M00010)
Glycolysis, core module involving three-carbon compounds (M00002)
PRPP biosynthesis, ribose-5P => PRPP (M00005)
Pentose phosphate pathway, non-oxidative phase, fructose-6P => ribose-5P (M00007)
Proline biosynthesis, glutamate => proline (M00015)
Lysine biosynthesis, succinyl-DAP pathway, aspartate => lysine (M00016)
Threonine biosynthesis, aspartate => homoserine => threonine (M00018)
Isoleucine biosynthesis, threonine => 2-oxobutanoate => isoleucine (M00570)
Leucine biosynthesis, 2-oxoisovalerate => 2-oxoisocaproate (M00432)
Arginine biosynthesis, ornithine => arginine (M00844)
